One subsystem of Path2Models BMID000000142029, a genome-scale metabolic model of Shewanella baltica (strain OS678): 10 reactions and 15 genes.
The model assigns no subsystems; reactions are grouped by the KEGG pathway of their KEGG reaction, so a group may be only a fragment of its pathway. Arrows are two-way because the pipeline did not curate directions.

1. ATP:(R)-glycerate 3-phosphotransferase, EC 2.7.1.31
   H(+) + 3-phospho-D-glycerate + ADP <=> D-glycerate + ATP  (intracellular)
   Genes: SBAL678_RS31525 [Sbal678_1642] or MetaCyc_GJDB_1678_MONOMER
   KEGG R01514

2. D-Glyceraldehyde:NAD+ oxidoreductase, EC 1.2.1.3
   H2O + D-glyceraldehyde + NAD(+) <=> 2 H(+) + NADH(2-) + D-glycerate  (intracellular)
   Genes: exaC [Sbal678_0257]
   KEGG R01752

3. glycerol:NAD+ 2-oxidoreductase, EC 1.1.1.1, 1.1.1.14, 1.1.1.287, 1.1.1.6, 1.1.99.22
   H(+) + NADH(2-) + glycerone <=> NAD(+) + alditol  (intracellular)
   Genes: SBAL678_RS28565 [Sbal678_1045]
   KEGG R01034

4. ATP:glycerol 3-phosphotransferase, EC 2.7.1.30
   H(+) + sn-glycerol 3-phosphate(2-) + ADP <=> ATP + alditol  (intracellular)
   Genes: glpK [Sbal678_0411] or MetaCyc_GJDB_428_MONOMER
   KEGG R00847

5. glycerol:NADP+ 2-oxidoreductase (glycerone-forming), EC 1.1.1.-, 1.1.1.156
   H(+) + glycerone + NADPH <=> NADP(+) + alditol  (intracellular)
   Genes: SBAL678_RS28565 [Sbal678_1045]
   KEGG R01039

6. sn-glycerol-3-phosphate phosphohydrolase, EC 3.1.3.21
   H2O + sn-glycerol 3-phosphate(2-) <=> alditol + phosphate  (intracellular)
   Genes: glpK [Sbal678_0411]
   KEGG R00841

7. acyl-CoA:1-acyl-sn-glycerol-3-phosphate 2-O-acyltransferase, EC 2.3.1.51
   a 1,2-diacylglycerol-3-phosphate + CoA <=> 1-acyl-sn-glycerol 3-phosphate + acyl-CoA  (intracellular)
   Genes: SBAL678_RS43260 [Sbal678_3952] or MetaCyc_GJDB_4073_MONOMER
   KEGG R02241

8. acyl-CoA:sn-glycerol-3-phosphate 1-O-acyltransferase, EC 2.3.1.15
   CoA + 1-acyl-sn-glycerol 3-phosphate <=> acyl-CoA + sn-glycerol 3-phosphate(2-)  (intracellular)
   Genes: plsY [Sbal678_1256] or plsX [Sbal678_1795] or plsB [Sbal678_4341] or MetaCyc_GJDB_4474_MONOMER
   KEGG R00851

9. ATP:1,2-diacylglycerol 3-phosphotransferase, EC 2.7.1.107
   H(+) + a 1,2-diacylglycerol-3-phosphate + ADP <=> ATP + 1,2-diacyl-sn-glycerol  (intracellular)
   Genes: SBAL678_RS32980 [Sbal678_1924] or MetaCyc_GJDB_1516_MONOMER or MetaCyc_GJDB_1971_MONOMER
   KEGG R02240

10. 1,2-diacyl-sn-glycerol 3-phosphate phosphohydrolase, EC 3.1.3.4, 3.1.3.81
   1,2-diacyl-sn-glycerol + phosphate <=> a 1,2-diacylglycerol-3-phosphate + H2O  (intracellular)
   Genes: SBAL678_RS32980 [Sbal678_1924]
   KEGG R02239

Genes: SBAL678_RS31525, MetaCyc_GJDB_1678_MONOMER, SBAL678_RS43260, MetaCyc_GJDB_4073_MONOMER, plsY, plsX, plsB, MetaCyc_GJDB_4474_MONOMER, glpK, MetaCyc_GJDB_428_MONOMER, SBAL678_RS28565, exaC, SBAL678_RS32980, MetaCyc_GJDB_1516_MONOMER, MetaCyc_GJDB_1971_MONOMER

Subsystem: Glycerolipid metabolism